One carbon pool by folate - Bacillus sp. ABP14
KEGG pathway baap00670
Organism: Bacillus sp. ABP14 (Prokaryotes > Bacteria > Bacilli > Bacillus)
Projected from a reference pathway through KEGG orthologs, so not all of it need apply to this organism.
Only part of this genome's gene assignments is listed here.
Class: Metabolism > Metabolism of cofactors and vitamins

Reactions:
- Tetrahydrofolate <=> 5,10-Methylenetetrahydrofolate. 5,10-Methylenetetrahydrofolate + Glycine + H2O <=> Tetrahydrofolate + L-Serine (R00945, EC 2.1.2.1). Catalysed by glycine hydroxymethyltransferase: BGI23_25890.
